EMBL GEMs Microbacterium gubbeenense DSM 15944: Transport, extracellular
Organism: Microbacterium gubbeenense DSM 15944
24 reactions and 14 genes.
The model file names no subsystems; reactions are grouped by the subsystem or pathway that their identifiers have in BiGG, VMH, KEGG or MetaCyc, so a group may be only a fragment of its pathway.

- Acetaldehyde [extracellular space] <=> Acetaldehyde [cytosol]. Acetaldehyde reversible transport, spontaneous (no gene).
- L-Arginine [extracellular space] <=> L-Arginine [cytosol]. ARGtiDF, encoded by G510_RS0105285.
- Butyrate (n-C4:0) [extracellular space] + H+ [extracellular space] <=> Butyrate (n-C4:0) [cytosol] + H+ [cytosol]. Butyrate transport via proton symport, reversible, no gene assigned.
- Benzoate [extracellular space] <=> Benzoate [cytosol]. Benzoate transport (diffusion), spontaneous (no gene).
- CO2 [extracellular space] <=> CO2 [cytosol]. CO2 transporter via diffusion, spontaneous (no gene).
- Cytidine [extracellular space] + Sodium [extracellular space] => Cytidine [cytosol] + Sodium [cytosol]. Cytidine transport in via sodium symport, no gene assigned.
- Ethanolamine [extracellular space] <=> Ethanolamine [cytosol]. Ethanolamine transport via diffusion  extracellular, no gene assigned.
- D-Glucose [extracellular space] + H+ [extracellular space] => D-Glucose [cytosol] + H+ [cytosol]. D-glucose transport in via proton symport, encoded by WP_084644133.1.
- Guanine [extracellular space] + H+ [extracellular space] => Guanine [cytosol] + H+ [cytosol]. Guanine reversible transport via proton symport, encoded by G510_RS0114080.
- H2O [extracellular space] <=> H2O [cytosol]. H2O transport via diffusion, spontaneous (no gene).
- Hydrogen sulfide [extracellular space] <=> Hydrogen sulfide [cytosol]. H2St, spontaneous (no gene).
- H+ [extracellular space] + Hypoxanthine [extracellular space] => H+ [cytosol] + Hypoxanthine [cytosol]. Hypoxanthine reversible transport via proton symport, encoded by G510_RS0114080.
- H+ [extracellular space] + Potassium [extracellular space] => H+ [cytosol] + Potassium [cytosol]. Potassium reversible transport  via proton symport, encoded by G510_RS0100855 or G510_RS0103545 or (G510_RS0103545 and WP_084644174.1).
- L-Lysine [extracellular space] <=> L-Lysine [cytosol]. LYStiDF, encoded by G510_RS0105285.
- H+ [extracellular space] + Melibiose [extracellular space] => H+ [cytosol] + Melibiose [cytosol]. Melibiose transport in via symport, no gene assigned.
- Sodium [cytosol] + H+ [extracellular space] => H+ [cytosol] + Sodium [extracellular space]. Sodium proton antiporter  HNA is 11, encoded by G510_RS0113425 or G510_RS0113435 or G510_RS0114405 or G510_RS17055.
- 2 Sodium [cytosol] + 3 H+ [extracellular space] => 3 H+ [cytosol] + 2 Sodium [extracellular space]. Sodium proton antiporter (H:NA is 1.5), encoded by G510_RS0114405.
- Ammonium [extracellular space] <=> Ammonium [cytosol]. Ammonia reversible transport, encoded by G510_RS0100515 (can also be spontaneous).
- O2 [extracellular space] <=> O2 [cytosol]. O2 transport  diffusion, spontaneous (no gene).
- Ornithine [extracellular space] <=> Ornithine [cytosol]. Ornithine transport via diffusion, encoded by G510_RS0105285.
- H+ [extracellular space] + (R)-Pantothenate [extracellular space] <=> H+ [cytosol] + (R)-Pantothenate [cytosol]. Pantothenate reversible transport via proton symport, encoded by G510_RS0104250.
- H+ [extracellular space] + L-Proline [extracellular space] <=> H+ [cytosol] + L-Proline [cytosol]. L proline reversible transport via proton symport, encoded by putP or WP_051216523.1.
- Sodium [extracellular space] + L-Proline [extracellular space] => Sodium [cytosol] + L-Proline [cytosol]. Na+/Proline-L symporter, encoded by putP.
- H+ [extracellular space] + Thiamin [extracellular space] => H+ [cytosol] + Thiamin [cytosol]. Thiamine transport in via proton symport, no gene assigned.